AGORA2 Lachnoclostridium nov ERR2230132: Exchange/demand reaction
Organism: Lachnoclostridium nov ERR2230132
136 reactions and 112 genes.
Reactions are grouped by the subsystem they have in other AGORA2 strains.

1. Demand for ATP, Cytosolic
   ATP + H2O → ADP + H+ + phosphate  (cytoplasm)

2. DNA replication
   → DNA replication  (cytoplasm)
   Genes: unknown gene and (ERR2230132.contigs.RAST.CDS.1047 or ERR2230132.contigs.RAST.CDS.3010) and (ERR2230132.contigs.RAST.CDS.1048 or ERR2230132.contigs.RAST.CDS.3011) and ERR2230132.contigs.RAST.CDS.797 and unknown gene and ERR2230132.contigs.RAST.CDS.1044 and ERR2230132.contigs.RAST.CDS.622 and ERR2230132.contigs.RAST.CDS.1043 and ERR2230132.contigs.RAST.CDS.2003 and ERR2230132.contigs.RAST.CDS.2972 and unknown gene and ERR2230132.contigs.RAST.CDS.2254 and unknown gene and ERR2230132.contigs.RAST.CDS.338 and ERR2230132.contigs.RAST.CDS.2889 and (ERR2230132.contigs.RAST.CDS.2989 or ERR2230132.contigs.RAST.CDS.4038) and ERR2230132.contigs.RAST.CDS.1984 and ERR2230132.contigs.RAST.CDS.2890 and (ERR2230132.contigs.RAST.CDS.3348 or ERR2230132.contigs.RAST.CDS.327) and unknown gene and ERR2230132.contigs.RAST.CDS.2242 and (ERR2230132.contigs.RAST.CDS.1660 or ERR2230132.contigs.RAST.CDS.882 or ERR2230132.contigs.RAST.CDS.1085 or ERR2230132.contigs.RAST.CDS.4221) and (ERR2230132.contigs.RAST.CDS.4085 or ERR2230132.contigs.RAST.CDS.565)

3. Protein biosynthesis
   → Protein biosynthesis  (cytoplasm)
   Genes: ERR2230132.contigs.RAST.CDS.674 and ERR2230132.contigs.RAST.CDS.1543 and ERR2230132.contigs.RAST.CDS.99 and ERR2230132.contigs.RAST.CDS.1558 and ERR2230132.contigs.RAST.CDS.3413 and ERR2230132.contigs.RAST.CDS.3705 and ERR2230132.contigs.RAST.CDS.641 and ERR2230132.contigs.RAST.CDS.526 and ERR2230132.contigs.RAST.CDS.1548 and ERR2230132.contigs.RAST.CDS.2016 and ERR2230132.contigs.RAST.CDS.1557 and ERR2230132.contigs.RAST.CDS.1520 and ERR2230132.contigs.RAST.CDS.3064 and ERR2230132.contigs.RAST.CDS.1544 and ERR2230132.contigs.RAST.CDS.2951 and ERR2230132.contigs.RAST.CDS.1530 and ERR2230132.contigs.RAST.CDS.1550 and ERR2230132.contigs.RAST.CDS.1040 and ERR2230132.contigs.RAST.CDS.1133 and ERR2230132.contigs.RAST.CDS.1541 and ERR2230132.contigs.RAST.CDS.1539 and ERR2230132.contigs.RAST.CDS.1881 and ERR2230132.contigs.RAST.CDS.1546 and ERR2230132.contigs.RAST.CDS.3065 and unknown gene and ERR2230132.contigs.RAST.CDS.3609 and ERR2230132.contigs.RAST.CDS.2975 and ERR2230132.contigs.RAST.CDS.2185 and ERR2230132.contigs.RAST.CDS.3282 and ERR2230132.contigs.RAST.CDS.1086 and unknown gene and ERR2230132.contigs.RAST.CDS.1695 and ERR2230132.contigs.RAST.CDS.2183 and ERR2230132.contigs.RAST.CDS.1693 and ERR2230132.contigs.RAST.CDS.1531 and ERR2230132.contigs.RAST.CDS.1538 and ERR2230132.contigs.RAST.CDS.1569 and ERR2230132.contigs.RAST.CDS.1694 and ERR2230132.contigs.RAST.CDS.1552 and ERR2230132.contigs.RAST.CDS.1519 and ERR2230132.contigs.RAST.CDS.3028 and ERR2230132.contigs.RAST.CDS.1528 and ERR2230132.contigs.RAST.CDS.1545 and ERR2230132.contigs.RAST.CDS.2423 and ERR2230132.contigs.RAST.CDS.2047 and ERR2230132.contigs.RAST.CDS.1547 and (ERR2230132.contigs.RAST.CDS.18 or ERR2230132.contigs.RAST.CDS.2184) and ERR2230132.contigs.RAST.CDS.2021 and ERR2230132.contigs.RAST.CDS.1549 and ERR2230132.contigs.RAST.CDS.2371 and ERR2230132.contigs.RAST.CDS.2025 and ERR2230132.contigs.RAST.CDS.2173 and ERR2230132.contigs.RAST.CDS.4070 and ERR2230132.contigs.RAST.CDS.261 and ERR2230132.contigs.RAST.CDS.1542 and ERR2230132.contigs.RAST.CDS.1554 and (ERR2230132.contigs.RAST.CDS.2182 or ERR2230132.contigs.RAST.CDS.1882) and ERR2230132.contigs.RAST.CDS.1551 and ERR2230132.contigs.RAST.CDS.1673 and ERR2230132.contigs.RAST.CDS.1532 and ERR2230132.contigs.RAST.CDS.1978 and ERR2230132.contigs.RAST.CDS.1555 and ERR2230132.contigs.RAST.CDS.98 and ERR2230132.contigs.RAST.CDS.2005 and ERR2230132.contigs.RAST.CDS.3051 and ERR2230132.contigs.RAST.CDS.1553 and ERR2230132.contigs.RAST.CDS.1568 and ERR2230132.contigs.RAST.CDS.1699 and ERR2230132.contigs.RAST.CDS.1556 and ERR2230132.contigs.RAST.CDS.307 and ERR2230132.contigs.RAST.CDS.259 and unknown genes and ERR2230132.contigs.RAST.CDS.3622 and ERR2230132.contigs.RAST.CDS.2046 and ERR2230132.contigs.RAST.CDS.1084 and ERR2230132.contigs.RAST.CDS.1540

4. RNA transcription
   → RNA transcription  (cytoplasm)
   Genes: unknown gene and ERR2230132.contigs.RAST.CDS.328 and ERR2230132.contigs.RAST.CDS.1529 and ERR2230132.contigs.RAST.CDS.2024 and (ERR2230132.contigs.RAST.CDS.3668 or ERR2230132.contigs.RAST.CDS.2913 or ERR2230132.contigs.RAST.CDS.337) and unknown gene and ERR2230132.contigs.RAST.CDS.1570 and unknown genes and ERR2230132.contigs.RAST.CDS.1571 and ERR2230132.contigs.RAST.CDS.1723 and ERR2230132.contigs.RAST.CDS.1039 and ERR2230132.contigs.RAST.CDS.3329

Boundary reactions, cytoplasm, leaves the system: 4-Hydroxy-benzyl alcohol; 5-deoxyribose; Hydroquinone; Biotin.

Boundary reactions, cytoplasm, both ways: 4,5-dihydroxy-2,3-pentanedione; Produced biomass; Peptidoglycan polymer (n-1 subunits).

Boundary reactions, extracellular, both ways: meso-2,6-Diaminoheptanedioate; 2-Dehydro-3-deoxy-D-gluconate; L-cysteate(1-); Acetate; Acetaldehyde; N-acetyl-D-glucosamine; Adenosylcobalamin; L-alanyl-L-aspartate; L-alanyl-L-glutamine; L-alanyl-L-glutamate; L-alanylglycine; L-alanyl-L-histidine; L-alanyl-L-leucine; L-alanyl-L-threonine; L-arabinose; Arabinotriose; Arbutin; Arsenobetaine; arsenite; arsenate; (R)-3-hydroxybutyrate; Biotin; butanesulfonate; calcium(2+); Cob(I)alamin; Cob(II)alamin; Cadmium; cellobiose; L-cysteinylglycine; Citrate; Chloride; Carbon dioxide; Co2+; Cu2+; laurate; 2-deoxy-D-ribose; ethanesulfonate; Ethanol; Fe2+; Fe3+; Ferrichrome; Folate; Formate; D-Fructose; Fumarate; D-Galactose; galactitol; D-Glucosamine; D-glucose; L-glutamine; L-glutamate; Glycine; Glycyl-L-asparagine; Glycyl-L-aspartate; glycine betaine; Glycerol; Glycerol 3-phosphate; Gly-Cys; Glycyl-L-glutamine; Glycyl-L-glutamate; Glycylleucine; Glycyl-L-methionine; Glycylphenylalanine; Glycylproline; Glycyl-L-tyrosine; proton; Water; hexanesulfonate; Hg2+; Hypoxanthine; L-isoleucine; Isethionic acid; potassium; L-lactate; Lactose; L-leucine; Maltose; Maltohexaose; maltotriose; D-Mannose; D-Methionine; L-methionine; L-methionyl-L-alanine; L-methionine-R-sulfoxide; L-Methionine Sulfoxide; magnesium; Mn2+; D-Mannitol; 3-(n-Morpholino)Propanesulfonic Acid; Menaquinone 7; methanesulfonate; Sodium; Nicotinate; Ammonium; O2; octadecanoate (n-C18:0); Lead; L-phenylalanine; Protoheme; hydrogenphosphate; (R)-Pantothenate; Diphosphate; L-proline; Putrescine; D-ribose; Riboflavin; Salicin; D-glucitol; L-serine; Siroheme; sulfate; Spermidine; Succinate; Sucrose; sulfoacetate; Taurine; Trehalose; thiosulfate(2-); tetradecanoate (n-C14:0); L-tyrosine; uracil; L-valine; Xanthine; aldehydo-D-xylose; Zinc.

Genes: ERR2230132.contigs.RAST.CDS.1047, ERR2230132.contigs.RAST.CDS.3010, ERR2230132.contigs.RAST.CDS.1048, ERR2230132.contigs.RAST.CDS.3011, ERR2230132.contigs.RAST.CDS.797, ERR2230132.contigs.RAST.CDS.1044, ERR2230132.contigs.RAST.CDS.622, ERR2230132.contigs.RAST.CDS.1043, ERR2230132.contigs.RAST.CDS.2003, ERR2230132.contigs.RAST.CDS.2972, ERR2230132.contigs.RAST.CDS.2254, ERR2230132.contigs.RAST.CDS.338, ERR2230132.contigs.RAST.CDS.2889, ERR2230132.contigs.RAST.CDS.2989, ERR2230132.contigs.RAST.CDS.4038, ERR2230132.contigs.RAST.CDS.1984, ERR2230132.contigs.RAST.CDS.2890, ERR2230132.contigs.RAST.CDS.3348, ERR2230132.contigs.RAST.CDS.327, ERR2230132.contigs.RAST.CDS.2242, ERR2230132.contigs.RAST.CDS.1660, ERR2230132.contigs.RAST.CDS.882, ERR2230132.contigs.RAST.CDS.1085, ERR2230132.contigs.RAST.CDS.4221, ERR2230132.contigs.RAST.CDS.4085, ERR2230132.contigs.RAST.CDS.565, ERR2230132.contigs.RAST.CDS.674, ERR2230132.contigs.RAST.CDS.1543, ERR2230132.contigs.RAST.CDS.99, ERR2230132.contigs.RAST.CDS.1558, ERR2230132.contigs.RAST.CDS.3413, ERR2230132.contigs.RAST.CDS.3705, ERR2230132.contigs.RAST.CDS.641, ERR2230132.contigs.RAST.CDS.526, ERR2230132.contigs.RAST.CDS.1548, ERR2230132.contigs.RAST.CDS.2016, ERR2230132.contigs.RAST.CDS.1557, ERR2230132.contigs.RAST.CDS.1520, ERR2230132.contigs.RAST.CDS.3064, ERR2230132.contigs.RAST.CDS.1544, ERR2230132.contigs.RAST.CDS.2951, ERR2230132.contigs.RAST.CDS.1530, ERR2230132.contigs.RAST.CDS.1550, ERR2230132.contigs.RAST.CDS.1040, ERR2230132.contigs.RAST.CDS.1133, ERR2230132.contigs.RAST.CDS.1541, ERR2230132.contigs.RAST.CDS.1539, ERR2230132.contigs.RAST.CDS.1881, ERR2230132.contigs.RAST.CDS.1546, ERR2230132.contigs.RAST.CDS.3065, ERR2230132.contigs.RAST.CDS.3609, ERR2230132.contigs.RAST.CDS.2975, ERR2230132.contigs.RAST.CDS.2185, ERR2230132.contigs.RAST.CDS.3282, ERR2230132.contigs.RAST.CDS.1086, ERR2230132.contigs.RAST.CDS.1695, ERR2230132.contigs.RAST.CDS.2183, ERR2230132.contigs.RAST.CDS.1693, ERR2230132.contigs.RAST.CDS.1531, ERR2230132.contigs.RAST.CDS.1538, ERR2230132.contigs.RAST.CDS.1569, ERR2230132.contigs.RAST.CDS.1694, ERR2230132.contigs.RAST.CDS.1552, ERR2230132.contigs.RAST.CDS.1519, ERR2230132.contigs.RAST.CDS.3028, ERR2230132.contigs.RAST.CDS.1528, ERR2230132.contigs.RAST.CDS.1545, ERR2230132.contigs.RAST.CDS.2423, ERR2230132.contigs.RAST.CDS.2047, ERR2230132.contigs.RAST.CDS.1547, ERR2230132.contigs.RAST.CDS.18, ERR2230132.contigs.RAST.CDS.2184, ERR2230132.contigs.RAST.CDS.2021, ERR2230132.contigs.RAST.CDS.1549, ERR2230132.contigs.RAST.CDS.2371, ERR2230132.contigs.RAST.CDS.2025, ERR2230132.contigs.RAST.CDS.2173, ERR2230132.contigs.RAST.CDS.4070, ERR2230132.contigs.RAST.CDS.261, ERR2230132.contigs.RAST.CDS.1542, ERR2230132.contigs.RAST.CDS.1554, ERR2230132.contigs.RAST.CDS.2182, ERR2230132.contigs.RAST.CDS.1882, ERR2230132.contigs.RAST.CDS.1551, ERR2230132.contigs.RAST.CDS.1673, ERR2230132.contigs.RAST.CDS.1532, ERR2230132.contigs.RAST.CDS.1978, ERR2230132.contigs.RAST.CDS.1555, ERR2230132.contigs.RAST.CDS.98, ERR2230132.contigs.RAST.CDS.2005, ERR2230132.contigs.RAST.CDS.3051, ERR2230132.contigs.RAST.CDS.1553, ERR2230132.contigs.RAST.CDS.1568, ERR2230132.contigs.RAST.CDS.1699, ERR2230132.contigs.RAST.CDS.1556, ERR2230132.contigs.RAST.CDS.307, ERR2230132.contigs.RAST.CDS.259, ERR2230132.contigs.RAST.CDS.3622, ERR2230132.contigs.RAST.CDS.2046, ERR2230132.contigs.RAST.CDS.1084, ERR2230132.contigs.RAST.CDS.1540, ERR2230132.contigs.RAST.CDS.328, ERR2230132.contigs.RAST.CDS.1529, ERR2230132.contigs.RAST.CDS.2024, ERR2230132.contigs.RAST.CDS.3668, ERR2230132.contigs.RAST.CDS.2913, ERR2230132.contigs.RAST.CDS.337, ERR2230132.contigs.RAST.CDS.1570, ERR2230132.contigs.RAST.CDS.1571, ERR2230132.contigs.RAST.CDS.1723, ERR2230132.contigs.RAST.CDS.1039, ERR2230132.contigs.RAST.CDS.3329